One subsystem of filtered-Reactions.tbl (DriesClose/Validation-PaRMMoSaHN), a genome-scale metabolic model of an organism or community that the file does not name: 35 reactions and 5 genes.

reaction | equation | compartment | EC | gene rule | PMID
Butyryl-[acyl-carrier protein]:malonyl-CoA C-acyltransferase(decarboxylating, oxoacyl- and enoyl-reducing) | H+ + NADH + But-2-enoyl-[acyl-carrier protein] → NAD + Butyryl-ACP | cytosol | 1.3.1.9 | BPNJPA_01115 or BPNJPA_01120 | -
butyryl-[acyl-carrier protein]:malonyl-[acyl-carrier-protein] C-acyltransferase (decarboxylating) | H+ + Butyryl-ACP + Malonyl-acyl-carrierprotein- → CO2 + 3-Oxohexanoyl-[acp] + ACP | cytosol | 2.3.1.179, 2.3.1.41 | BPNJPA_01105 or BPNJPA_01115 or BPNJPA_01130 | -
(3R)-3-Hydroxyhexanoyl-[acyl-carrier-protein]:NADP+ oxidoreductase | NADP + D-3-Hydroxyhexanoyl-[acp] ⇌ H+ + NADPH + 3-Oxohexanoyl-[acp] | cytosol | 2.3.1.86 | BPNJPA_01115 | -
acetyl-CoA:[acyl-carrier-protein] S-acetyltransferase | Acetyl-CoA + ACP ⇌ CoA + Acetyl-ACP | cytosol | 2.3.1.180 | BPNJPA_01115 or BPNJPA_01130 | -
Acyl-[acyl-carrier-protein]:malonyl-[acyl-carrier-protein] C-acyltransferase (decarboxylating) | H+ + Malonyl-acyl-carrierprotein- + Acetyl-ACP → CO2 + Acetoacetyl-ACP + ACP | cytosol | 2.3.1.179, 2.3.1.41 | BPNJPA_01105 or BPNJPA_01115 or BPNJPA_01130 | -
(3R)-3-Hydroxybutanoyl-[acyl-carrier protein]:NADP+ oxidoreductase | NADP + (R)-3-Hydroxybutanoyl-[acyl-carrier protein] ⇌ H+ + NADPH + Acetoacetyl-ACP | cytosol | 2.3.1.86 | BPNJPA_01115 | -
Malonyl-CoA:[acyl-carrier-protein] S-malonyltransferase | Malonyl-CoA + ACP → CoA + Malonyl-acyl-carrierprotein- | cytosol | 2.3.1.39 | BPNJPA_01115 | -
Octanoyl-[acyl-carrier protein]:malonyl-[acyl-carrier-protein] C-acyltransferase (decarboxylating) | H+ + Octanoyl-ACP + Malonyl-acyl-carrierprotein- → CO2 + 3-oxodecanoyl-acp + ACP | cytosol | 2.3.1.179, 2.3.1.41 | BPNJPA_01105 or BPNJPA_01115 or BPNJPA_01130 | -
(3R)-3-Hydroxydecanoyl-[acyl-carrier-protein]:NADP+ oxidoreductase | H+ + NADPH + 3-oxodecanoyl-acp → NADP + (R)-3-Hydroxydecanoyl-[acyl-carrier protein] | cytosol | 2.3.1.86 | BPNJPA_01115 | -
(3R)-3-Hydroxybutanoyl-[acyl-carrier-protein] hydro-lyase | (R)-3-Hydroxydecanoyl-[acyl-carrier protein] ⇌ H2O + (2E)-Decenoyl-[acp] | cytosol | 2.3.1.86 | BPNJPA_01115 | -
Decanoyl-[acyl-carrier protein]:malonyl-CoA C-acyltransferase(decarboxylating, oxoacyl- and enoyl-reducing) | H+ + NADH + (2E)-Decenoyl-[acp] → NAD + Decanoyl-ACP | cytosol | 1.3.1.9 | BPNJPA_01115 or BPNJPA_01120 | -
Decanoyl-[acyl-carrier protein]:malonyl-[acyl-carrier-protein] C-acyltransferase (decarboxylating) | H+ + Decanoyl-ACP + Malonyl-acyl-carrierprotein- → CO2 + 3-oxododecanoyl-acp + ACP | cytosol | 2.3.1.179, 2.3.1.41 | BPNJPA_01105 or BPNJPA_01115 or BPNJPA_01130 | -
(3R)-3-Hydroxydodecanoyl-[acyl-carrier-protein]:NADP+ oxidoreductase | NADP + D-3-Hydroxydodecanoyl-[acp] ⇌ H+ + NADPH + 3-oxododecanoyl-acp | cytosol | 2.3.1.86 | BPNJPA_01115 | -
Decanoyl-[acyl-carrier protein]:malonyl-CoA C-acyltransferase(decarboxylating, oxoacyl- and enoyl-reducing and thioester-hydrolysing) | H+ + NADPH + (2E)-Decenoyl-[acp] → NADP + Decanoyl-ACP | cytosol | 2.3.1.86, 2.3.1.85 | BPNJPA_01115 | -
Tetradecanoyl-[acyl-carrier protein]:malonyl-[acyl-carrier-protein] C-acyltransferase (decarboxylating) | H+ + Myristoyl-ACP + Malonyl-acyl-carrierprotein- → CO2 + 3-oxohexadecanoyl-acp + ACP | cytosol | 2.3.1.179, 2.3.1.41 | BPNJPA_01105 or BPNJPA_01115 or BPNJPA_01130 | -
(3R)-3-Hydroxypalmitoyl-[acyl-carrier-protein]:NADP+ oxidoreductase | NADP + R-3-hydroxypalmitoyl-acyl-carrierprotein- ⇌ H+ + NADPH + 3-oxohexadecanoyl-acp | cytosol | 2.3.1.86 | BPNJPA_01115 | -
dodecanoyl-[acyl-carrier-protein]:malonyl-[acyl-carrier-protein] C-acyltransferase (decarboxylating) | H+ + Dodecanoyl-ACP + Malonyl-acyl-carrierprotein- → CO2 + 3-oxotetradecanoyl-acp + ACP | cytosol | 2.3.1.179, 2.3.1.41 | BPNJPA_01105 or BPNJPA_01115 or BPNJPA_01130 | -
(3R)-3-Hydroxytetradecanoyl-[acyl-carrier-protein]:NADP+ oxidoreductase | NADP + HMA ⇌ H+ + NADPH + 3-oxotetradecanoyl-acp | cytosol | 2.3.1.86 | BPNJPA_01115 | -
hexanoyl-[acyl-carrier protein]:malonyl-[acyl-carrier-protein] C-acyltransferase (decarboxylating) | H+ + Hexanoyl-ACP + Malonyl-acyl-carrierprotein- → CO2 + 3-oxooctanoyl-acp + ACP | cytosol | 2.3.1.179, 2.3.1.41 | BPNJPA_01105 or BPNJPA_01115 or BPNJPA_01130 | -
(3R)-3-Hydroxyoctanoyl-[acyl-carrier-protein]:NADP+ oxidoreductase | NADP + (R)-3-Hydroxyoctanoyl-[acyl-carrier protein] ⇌ H+ + NADPH + 3-oxooctanoyl-acp | cytosol | 2.3.1.86 | BPNJPA_01115 | -
Dodecanoyl-[acyl-carrier protein]:malonyl-CoA C-acyltransferase(decarboxylating, oxoacyl- and enoyl-reducing) | H+ + NADH + (2E)-Dodecenoyl-[acp] → NAD + Dodecanoyl-ACP | cytosol | 1.3.1.9 | BPNJPA_01115 or BPNJPA_01120 | -
Dodecanoyl-[acyl-carrier-protein] hydrolase | H2O + Dodecanoyl-ACP → H+ + ACP + ddca | cytosol | 3.1.2.21 | BPNJPA_05300 | -
(3R)-3-Hydroxybutanoyl-[acyl-carrier-protein] hydro-lyase | D-3-Hydroxyhexanoyl-[acp] ⇌ H2O + (2E)-Hexenoyl-[acp] | cytosol | 2.3.1.86 | BPNJPA_01115 | -
Hexanoyl-[acyl-carrier protein]:malonyl-CoA C-acyltransferase(decarboxylating, oxoacyl- and enoyl-reducing) | H+ + NADH + (2E)-Hexenoyl-[acp] → NAD + Hexanoyl-ACP | cytosol | 1.3.1.9 | BPNJPA_01115 or BPNJPA_01120 | -
Hexanoyl-[acyl-carrier protein]:oxoacyl- and enoyl-reducing and thioester-hydrolysing) | H+ + NADPH + (2E)-Hexenoyl-[acp] → NADP + Hexanoyl-ACP | cytosol | 2.3.1.86, 2.3.1.85 | BPNJPA_01115 or BPNJPA_01120 | -
(3R)-3-Hydroxypalmitoyl-[acyl-carrier-protein] hydro-lyase | R-3-hydroxypalmitoyl-acyl-carrierprotein- ⇌ H2O + (2E)-Hexadecenoyl-[acp] | cytosol | 2.3.1.86 | BPNJPA_01115 | -
Hexadecanoyl-[acyl-carrier protein]:malonyl-CoA C-acyltransferase(decarboxylating, oxoacyl- and enoyl-reducing) | H+ + NADH + (2E)-Hexadecenoyl-[acp] → NAD + hexadecanoyl-acp | cytosol | 1.3.1.9 | BPNJPA_01115 or BPNJPA_01120 | -
Hexadecanoyl-[acyl-carrier protein:malonyl-CoA C-acyltransferase(decarboxylating, oxoacyl- and enoyl-reducing and thioester-hydrolysing) | H+ + NADPH + (2E)-Hexadecenoyl-[acp] → NADP + hexadecanoyl-acp | cytosol | 2.3.1.86, 2.3.1.85 | BPNJPA_01115 | -
(3R)-3-Hydroxybutanoyl-[acyl-carrier-protein] hydro-lyase | (R)-3-Hydroxyoctanoyl-[acyl-carrier protein] → H2O + (2E)-Octenoyl-[acp] | cytosol | 2.3.1.86 | BPNJPA_01115 | -
Octanoyl-[acyl-carrier protein]:malonyl-CoA C-acyltransferase(decarboxylating, oxoacyl- and enoyl-reducing) | H+ + NADH + (2E)-Octenoyl-[acp] → NAD + Octanoyl-ACP | cytosol | 1.3.1.9 | BPNJPA_01115 or BPNJPA_01120 | -
Octanoyl-[acyl-carrier protein]:malonyl-CoA C-acyltransferase(decarboxylating, oxoacyl- and enoyl-reducing and thioester-hydrolysing) | H+ + NADPH + (2E)-Octenoyl-[acp] → NADP + Octanoyl-ACP | cytosol | 2.3.1.86, 2.3.1.85 | BPNJPA_01115 or BPNJPA_01120 | -
(3R)-3-Hydroxypalmitoyl-[acyl-carrier-protein] hydro-lyase | HMA ⇌ H2O + (2E)-Tetradecenoyl-[acp] | cytosol | 2.3.1.86 | BPNJPA_01115 | -
Tetradecanoyl-[acyl-carrier protein]:malonyl-CoA C-acyltransferase(decarboxylating, oxoacyl- and enoyl-reducing) | H+ + NADH + (2E)-Tetradecenoyl-[acp] → NAD + Myristoyl-ACP | cytosol | 1.3.1.9 | BPNJPA_01115 or BPNJPA_01120 | -
Tetradecanoyl-[acyl-carrier protein]:malonyl-CoA C-acyltransferase(decarboxylating, oxoacyl- and enoyl-reducing and thioester-hydrolysing) | H+ + NADPH + (2E)-Tetradecenoyl-[acp] → NADP + Myristoyl-ACP | cytosol | 2.3.1.86, 2.3.1.85 | BPNJPA_01115 | -
Dodecanoyl-[acyl-carrier protein]: malonyl-CoA C-acyltransferase(decarboxylating, oxoacyl- and enoyl-reducing and thioester-hydrolysing) | H+ + NADPH + (2E)-Dodecenoyl-[acp] → NADP + Dodecanoyl-ACP | cytosol | 2.3.1.86, 2.3.1.85 | BPNJPA_01115 or BPNJPA_01120 | -

Genes: BPNJPA_01115, BPNJPA_01120, BPNJPA_01105, BPNJPA_01130, BPNJPA_05300

Subsystem: palmitate biosynthesis I (type I fatty acid synthase)